iJSPpropionicus (Fxe/biomodels): Vitamins and Cofactor Biosynthesis
Organism: an organism or community that the file does not name
12 reactions and 12 genes.
The model file names no subsystems; reactions are grouped by the subsystem or pathway that their identifiers have in BiGG, VMH, KEGG or MetaCyc, so a group may be only a fragment of its pathway.

1. adenosylcobinamide-phosphate synthase (ADCPS2), EC 6.3.1.10
   1ap2olp + Adenosyl-cobyric acid + ATP C10H12N5O13P3 → adcobap + ADP C10H12N5O10P2 + H+ + Phosphate
   Genes: Ppro_1007

2. precorrin-4 C11-methyltransferase (CPC4MT), EC 2.1.1.133
   S-Adenosyl-L-methionine + Cobalt-precorrin 4 → S-Adenosyl-L-homocysteine + Cobalt-precorrin 5 + H+
   Genes: Ppro_3082

3. precorrin-5 C1-methyltransferase (CPC5MT), EC 2.1.1.-
   S-Adenosyl-L-methionine + Cobalt-precorrin 5 + H2O + 0.5 NADH → Acetaldehyde + S-Adenosyl-L-homocysteine + Cobalt-precorrin 6 + 1.5 H+ + 0.5 NAD+
   Genes: Ppro_1378

4. precorrin-6Y C5,15-methyltransferase (decarboxylating) (CPC6MT), EC 2.1.1.132
   2 S-Adenosyl-L-methionine + Cobalt-dihydro-precorrin 6 → 2 S-Adenosyl-L-homocysteine + CO2 + Cobalt-precorrin 8 + H+
   Genes: Ppro_3331

5. precorrin-8X methylmutase (CPC8MM), EC 5.4.99.60
   Cobalt-precorrin 8 ⇌ cobrnt
   Genes: Ppro_1379 or Ppro_1353

6. Cob(II)yrinate a,c-diamide synthase (glutamine-hydrolysing) (CYRDAS)
   4 ATP C10H12N5O13P3 + 2 cobrnt + 4 gln-L + 2 H2O → 4 ADP C10H12N5O10P2 + 2 Cob(II)yrinate a,c diamide + 4 glu-L + 2 H+ + 2 Diphosphate
   Genes: Ppro_2757

7. hydroxymethylpyrimidine kinase (CTP) (HMPK2)
   4-Amino-5-hydroxymethyl-2-methylpyrimidine + CTP C9H12N3O14P3 → 4-Amino-2-methyl-5-phosphomethylpyrimidine + CDP C9H12N3O11P2 + H+
   Genes: Ppro_2500

8. hydroxymethylpyrimidine kinase (UTP) (HMPK3)
   4-Amino-5-hydroxymethyl-2-methylpyrimidine + UTP C9H11N2O15P3 → 4-Amino-2-methyl-5-phosphomethylpyrimidine + H+ + UDP C9H11N2O12P2
   Genes: Ppro_2500

9. hydroxymethylpyrimidine kinase (GTP) (HMPK4)
   4-Amino-5-hydroxymethyl-2-methylpyrimidine + GTP C10H12N5O14P3 → 4-Amino-2-methyl-5-phosphomethylpyrimidine + GDP C10H12N5O11P2 + H+
   Genes: Ppro_2500

10. 5,10-methylenetetrahydrofolate reductase (FADH2) (MTHFR), EC 1.7.99.5
   FADH2 + H+ + 5,10-Methylenetetrahydrofolate → 5-Methyltetrahydrofolate + FAD
   Genes: Ppro_0452

11. phosphopantothenate-cysteine ligase (PPNCL), EC 6.3.2.5
   D-4'-Phosphopantothenate + CTP C9H12N3O14P3 + cys-L → N-((R)-4-Phosphopantothenoyl)-L-cysteine + CDP C9H12N3O11P2 + H+ + Phosphate
   Genes: Ppro_0304

12. sirohydrochlorin cobaltochelatase (SHCHCC), EC 4.99.1.3
   Co2+ + 0.5 NAD+ + Dihydrosirohydrochlorin C42H40N4O16 → Cobalt-precorrin-2 + 2.5 H+ + 0.5 NADH
   Genes: Ppro_1380 or Ppro_1352

Genes: Ppro_1007, Ppro_3082, Ppro_1378, Ppro_3331, Ppro_1379, Ppro_1353, Ppro_2757, Ppro_2500, Ppro_0452, Ppro_0304, Ppro_1380, Ppro_1352